# Cardiolipin Biosynthesis CL(a-15:0/i-16:0/i-20:0/i-20:0) (SMP0441728)

Organism: Homo sapiens
Category: Metabolite Pathway / Metabolic

## Description
Cardiolipin (CL) is an important component of the inner mitochondrial membrane where it constitutes about 20% of the total lipid composition. It is essential for the optimal function of numerous enzymes that are involved in mitochondrial energy metabolism (Wikipedia). Cardiolipin biosynthesis occurs mainly in the mitochondria, but there also exists an alternative synthesis route for CDP-diacylglycerol that takes place in the endoplasmic reticulum. This second route may supplement this pathway. All membrane-localized enzymes are coloured dark green in the image. First, dihydroxyacetone phosphate (or glycerone phosphate) from glycolysis is used by the cytosolic enzyme glycerol-3-phosphate dehydrogenase [NAD(+)] to synthesize sn-glycerol 3-phosphate. Second, the mitochondrial outer membrane enzyme glycerol-3-phosphate acyltransferase esterifies an acyl-group to the sn-1 position of sn-glycerol 3-phosphate to form 1-acyl-sn-glycerol 3-phosphate (lysophosphatidic acid or LPA). Third, the enzyme 1-acyl-sn-glycerol-3-phosphate acyltransferase converts LPA into phosphatidic acid (PA or 1,2-diacyl-sn-glycerol 3-phosphate) by esterifying an acyl-group to the sn-2 position of the glycerol backbone. PA is then transferred to the inner mitochondrial membrane to continue cardiolipin synthesis. Fourth, magnesium-dependent phosphatidate cytidylyltransferase catalyzes the conversion of PA into CDP-diacylglycerol. Fifth, CDP-diacylglycerol--glycerol-3-phosphate 3-phosphatidyltransferase synthesizes phosphatidylglycerophosphate (PGP). Sixth, phosphatidylglycerophosphatase and protein-tyrosine phosphatase dephosphorylates PGP to form phosphatidylglycerol (PG). Last, cardiolipin synthase catalyzes the synthesis of cardiolipin by transferring a phosphatidyl group from a second CDP-diacylglycerol to PG. It requires a divalent metal cation cofactor.

## References
PMID 16678169, PMID 21173190, PMID 22409430, PMID 18238778, PMID 16460752, PMID 24549054, PMID 7772607, PMID 14702039, PMID 17974005